A KEGG organism pathway
Organism: Drosophila yakuba (Eukaryotes > Animals > Insects > Diptera)
The steps and any description are KEGG's general ones. This genome's genes are matched to them by orthology.

Reaction sequence 1:
1) beta-D-Glucose 6-phosphate => D-Glucono-1,5-lactone 6-phosphate. beta-D-Glucose 6-phosphate + NADP+ <=> D-Glucono-1,5-lactone 6-phosphate + NADPH + H+ (R02736, EC 1.1.1.363, 1.1.1.49). Catalysed by glucose-6-phosphate 1-dehydrogenase: Dyak_Zw (Dyak_GE15864), Dyak_GE19513, Dyak_GE22705. Alternatively: beta-D-Glucose 6-phosphate + NAD+ <=> D-Glucono-1,5-lactone 6-phosphate + NADH + H+ (R10907, EC 1.1.1.363). Catalysed by glucose-6-phosphate 1-dehydrogenase: Dyak_Zw, Dyak_GE19513, Dyak_GE22705.
2) D-Glucono-1,5-lactone 6-phosphate => 6-Phospho-D-gluconate. D-Glucono-1,5-lactone 6-phosphate + H2O <=> 6-Phospho-D-gluconate (R02035, EC 3.1.1.31). Catalysed by 6-phosphogluconolactonase: Dyak_GE17861.
3) 6-Phospho-D-gluconate => D-Ribulose 5-phosphate. 6-Phospho-D-gluconate + NADP+ <=> D-Ribulose 5-phosphate + CO2 + NADPH + H+ (R01528, EC 1.1.1.44). Catalysed by 6-phosphogluconate dehydrogenase: Dyak_Pgd (Dyak_GE16239). Alternatively: 6-Phospho-D-gluconate + NAD+ <=> D-Ribulose 5-phosphate + CO2 + NADH + H+ (R10221, EC 1.1.1.343). Catalysed by 6-phosphogluconate dehydrogenase: Dyak_Pgd.
4) D-Ribulose 5-phosphate <=> D-Xylulose 5-phosphate (R01529, EC 5.1.3.1). Catalysed by ribulose-phosphate 3-epimerase: Dyak_GE23827.
5) From the product of step 3: D-Ribulose 5-phosphate <=> D-Ribose 5-phosphate. D-Ribose 5-phosphate <=> D-Ribulose 5-phosphate (R01056, EC 5.3.1.6). Catalysed by ribose 5-phosphate isomerase A: Dyak_GE14279.
6) D-Ribose 5-phosphate + D-Xylulose 5-phosphate <=> Sedoheptulose 7-phosphate + D-Glyceraldehyde 3-phosphate. Sedoheptulose 7-phosphate + D-Glyceraldehyde 3-phosphate <=> D-Ribose 5-phosphate + D-Xylulose 5-phosphate (R01641, EC 2.2.1.1). Catalysed by transketolase: Dyak_GE22080, Dyak_GE25892.
7) Sedoheptulose 7-phosphate + D-Glyceraldehyde 3-phosphate <=> D-Erythrose 4-phosphate + D-Fructose 6-phosphate (R08575, EC 2.2.1.2). Catalysed by transaldolase: Dyak_Tal (Dyak_GE14343).
8) D-Erythrose 4-phosphate + D-Xylulose 5-phosphate <=> D-Fructose 6-phosphate + D-Glyceraldehyde 3-phosphate. D-Fructose 6-phosphate + D-Glyceraldehyde 3-phosphate <=> D-Erythrose 4-phosphate + D-Xylulose 5-phosphate (R01067, EC 2.2.1.1). Catalysed by transketolase: Dyak_GE22080, Dyak_GE25892.
9) D-Fructose 6-phosphate <=> alpha-D-Glucose 6-phosphate. alpha-D-Glucose 6-phosphate <=> D-Fructose 6-phosphate (R13199, EC 5.3.1.9). Catalysed by glucose-6-phosphate isomerase: Dyak_Pgi (Dyak_GE22729).
10) alpha-D-Glucose 6-phosphate <=> beta-D-Glucose 6-phosphate (R02739, EC 5.3.1.9). Catalysed by glucose-6-phosphate isomerase: Dyak_Pgi.

Reaction sequence 2:
1) alpha-D-Glucose => alpha-D-Glucose 6-phosphate. ATP + alpha-D-Glucose <=> ADP + alpha-D-Glucose 6-phosphate (R01786, EC 2.7.1.1). Catalysed by hexokinase: Dyak_Hex-C (Dyak_GE12255), Dyak_Hex-A (Dyak_GE17799), Dyak_Hex-t1 (Dyak_GE23668), Dyak_Hex-t2 (Dyak_GE23669). Alternatively: alpha-D-Glucose + ADP <=> alpha-D-Glucose 6-phosphate + AMP (R09085, EC 2.7.1.147). Catalysed by ADP-dependent glucokinase: Dyak_GE21996.
2) alpha-D-Glucose 6-phosphate <=> D-Fructose 6-phosphate. Reaction R13199 (Dyak_Pgi), as in step 9 of reaction sequence 1.
3) D-Fructose 6-phosphate => D-Fructose 1,6-bisphosphate. ATP + D-Fructose 6-phosphate <=> ADP + D-Fructose 1,6-bisphosphate (R00756, EC 2.7.1.11). Catalysed by 6-phosphofructokinase 1: Dyak_Pfk (Dyak_GE19339).
4) D-Fructose 1,6-bisphosphate <=> Glycerone phosphate + D-Glyceraldehyde 3-phosphate (R01068, EC 4.1.2.13). Catalysed by fructose-bisphosphate aldolase, class I: Dyak_GE10635, Dyak_GE23665.
5) Glycerone phosphate <=> D-Glyceraldehyde 3-phosphate. D-Glyceraldehyde 3-phosphate <=> Glycerone phosphate (R01015, EC 5.3.1.1). Catalysed by triosephosphate isomerase (TIM): Dyak_Tpi (Dyak_GE23412).
6) D-Glyceraldehyde 3-phosphate <=> 3-Phospho-D-glyceroyl phosphate. D-Glyceraldehyde 3-phosphate + Orthophosphate + NAD+ <=> 3-Phospho-D-glyceroyl phosphate + NADH + H+ (R01061, EC 1.2.1.12). Catalysed by glyceraldehyde 3-phosphate dehydrogenase (phosphorylating): Dyak_GE14229, Dyak_GE17231, Dyak_Gapdh1 (Dyak_GE23629).
7) 3-Phospho-D-glyceroyl phosphate <=> 3-Phospho-D-glycerate. ATP + 3-Phospho-D-glycerate <=> ADP + 3-Phospho-D-glyceroyl phosphate (R01512, EC 2.7.2.3). Catalysed by phosphoglycerate kinase: Dyak_GE15048, Dyak_GE15053.
8) 3-Phospho-D-glycerate <=> 2-Phospho-D-glycerate. 2-Phospho-D-glycerate <=> 3-Phospho-D-glycerate (R01518, EC 5.4.2.11). Catalysed by 2,3-bisphosphoglycerate-dependent phosphoglycerate mutase: Dyak_GE10295, Dyak_Pglym78 (Dyak_GE23839), Dyak_GE24538.
9) 2-Phospho-D-glycerate <=> Phosphoenolpyruvate. 2-Phospho-D-glycerate <=> Phosphoenolpyruvate + H2O (R00658, EC 4.2.1.11). Catalysed by enolase 1/2/3: Dyak_GE15467.
10) Phosphoenolpyruvate => Pyruvate. ATP + Pyruvate <=> ADP + Phosphoenolpyruvate (R00200, EC 2.7.1.40). Catalysed by pyruvate kinase: Dyak_PyK (Dyak_GE10289), Dyak_GE10290, Dyak_GE18182, Dyak_GE19784, Dyak_GE22147, Dyak_GE23029, Dyak_GE27722.

Reaction sequence 3:
1) Acetyl-CoA + Oxaloacetate <=> Citrate. Citrate + CoA <=> Acetyl-CoA + H2O + Oxaloacetate (R00351, EC 2.3.3.1). Catalysed by citrate synthase: Dyak_GE16750, Dyak_GE24552.
2) Citrate => Isocitrate. Citrate <=> cis-Aconitate + H2O (R01325, EC 4.2.1.3). Catalysed by aconitate hydratase: Dyak_GE12902, Dyak_GE24011, Dyak_GE24686, Dyak_GE26070. Then: Isocitrate <=> cis-Aconitate + H2O (R01900, EC 4.2.1.3). Catalysed by aconitate hydratase: Dyak_GE12902, Dyak_GE24011, Dyak_GE24686, Dyak_GE26070. Alternatively: Citrate <=> Isocitrate (R01324, EC 4.2.1.3). Catalysed by aconitate hydratase: Dyak_GE12902, Dyak_GE24011, Dyak_GE24686, Dyak_GE26070.
3) Isocitrate => 2-Oxoglutarate. Isocitrate + NADP+ <=> Oxalosuccinate + NADPH + H+ (R01899, EC 1.1.1.42). Catalysed by isocitrate dehydrogenase: Dyak_GE21312. Then: Oxalosuccinate <=> 2-Oxoglutarate + CO2 (R00268, EC 1.1.1.42). Catalysed by isocitrate dehydrogenase: Dyak_GE21312. Alternatively: Isocitrate + NADP+ <=> 2-Oxoglutarate + CO2 + NADPH + H+ (R00267, EC 1.1.1.42). Catalysed by isocitrate dehydrogenase: Dyak_GE21312. Alternatively: Isocitrate + NAD+ <=> 2-Oxoglutarate + CO2 + NADH + H+ (R00709, EC 1.1.1.41). Catalysed by isocitrate dehydrogenase (NAD+): Dyak_GE14076, Dyak_GE14404, Dyak_GE17383, Dyak_GE23616, Dyak_GE24066, Dyak_GE27754.
4) 2-Oxoglutarate + Enzyme N6-(lipoyl)lysine => [Dihydrolipoyllysine-residue succinyltransferase] S-succinyldihydrolipoyllysine. 2-Oxoglutarate + Thiamin diphosphate <=> 3-Carboxy-1-hydroxypropyl-ThPP + CO2 (R00621, EC 1.2.4.2). Catalysed by 2-oxoglutarate dehydrogenase E1 component: Dyak_GE19891, Dyak_GE21169. Then: 3-Carboxy-1-hydroxypropyl-ThPP + Enzyme N6-(lipoyl)lysine <=> [Dihydrolipoyllysine-residue succinyltransferase] S-succinyldihydrolipoyllysine + Thiamin diphosphate (R03316, EC 1.2.4.2). Catalysed by 2-oxoglutarate dehydrogenase E1 component: Dyak_GE19891, Dyak_GE21169. Alternatively: 2-Oxoglutarate + Enzyme N6-(lipoyl)lysine <=> [Dihydrolipoyllysine-residue succinyltransferase] S-succinyldihydrolipoyllysine + CO2 (R01700, EC 1.2.4.2). Catalysed by 2-oxoglutarate dehydrogenase E1 component: Dyak_GE19891, Dyak_GE21169.
5) [Dihydrolipoyllysine-residue succinyltransferase] S-succinyldihydrolipoyllysine => Succinyl-CoA + Enzyme N6-(dihydrolipoyl)lysine. Succinyl-CoA + Enzyme N6-(dihydrolipoyl)lysine <=> CoA + [Dihydrolipoyllysine-residue succinyltransferase] S-succinyldihydrolipoyllysine (R02570, EC 2.3.1.61). Catalysed by 2-oxoglutarate dehydrogenase E2 component (dihydrolipoamide succinyltransferase): Dyak_GE26088.
6) Enzyme N6-(dihydrolipoyl)lysine => Enzyme N6-(lipoyl)lysine. Enzyme N6-(dihydrolipoyl)lysine + NAD+ <=> Enzyme N6-(lipoyl)lysine + NADH + H+ (R07618, EC 1.8.1.4). Catalysed by dihydrolipoyl dehydrogenase: Dyak_GE19931.
7) Succinyl-CoA <=> Succinate. GTP + Succinate + CoA <=> GDP + Orthophosphate + Succinyl-CoA (R00432, EC 6.2.1.4). Catalysed by succinyl-CoA synthetase alpha subunit: Dyak_Scsalpha (Dyak_GE21380), Dyak_GE25125; succinyl-CoA synthetase beta subunit: Dyak_GE20552, Dyak_GE25915. Alternatively: ITP + Succinate + CoA <=> IDP + Orthophosphate + Succinyl-CoA (R00727, EC 6.2.1.4). Catalysed by succinyl-CoA synthetase alpha subunit: Dyak_Scsalpha, Dyak_GE25125; succinyl-CoA synthetase beta subunit: Dyak_GE20552, Dyak_GE25915.
8) Succinate <=> Fumarate. Quinone + Succinate <=> Hydroquinone + Fumarate (R02164, EC 1.3.5.1). Catalysed by succinate dehydrogenase (ubiquinone) flavoprotein subunit: Dyak_GE13850, Dyak_GE20163; succinate dehydrogenase (ubiquinone) iron-sulfur subunit: Dyak_GE17763, Dyak_GE19076; succinate dehydrogenase (ubiquinone) cytochrome b560 subunit: Dyak_GE24640, Dyak_GE24651; succinate dehydrogenase (ubiquinone) membrane anchor subunit: Dyak_GE23927.
9) Fumarate <=> (S)-Malate. (S)-Malate <=> Fumarate + H2O (R01082, EC 4.2.1.2). Catalysed by fumarate hydratase, class II: Dyak_GE16764, Dyak_GE16765, Dyak_GE20216, Dyak_GE28284.
10) (S)-Malate <=> Oxaloacetate. (S)-Malate + NAD+ <=> Oxaloacetate + NADH + H+ (R00342, EC 1.1.1.37). Catalysed by malate dehydrogenase: Dyak_GE25998; malate dehydrogenase: Dyak_GE20084, Dyak_GE21938, Dyak_GE25523.

Reaction sequence 4:
1) Propanoyl-CoA => Propenoyl-CoA. Electron-transferring flavoprotein + Propanoyl-CoA <=> Reduced electron-transferring flavoprotein + Propenoyl-CoA (R04432, EC 1.3.8.1). Catalysed by butyryl-CoA dehydrogenase: Dyak_GE24541, Dyak_GE25631. Alternatively: Propanoyl-CoA + Oxygen <=> Propenoyl-CoA + Hydrogen peroxide (R12356, EC 1.3.3.6). Catalysed by acyl-CoA oxidase: Dyak_GE11899, Dyak_GE12194, Dyak_GE12195, Dyak_GE12655, Dyak_GE15692, Dyak_GE18444.
2) Propenoyl-CoA => 3-Hydroxypropionyl-CoA. 3-Hydroxypropionyl-CoA <=> Propenoyl-CoA + H2O (R03045, EC 4.2.1.17). Catalysed by enoyl-CoA hydratase: Dyak_GE13337.
3) 3-Hydroxypropionyl-CoA => 3-Hydroxypropanoate. 3-Hydroxypropanoate + CoA <=> 3-Hydroxypropionyl-CoA + H2O (R03158, EC 3.1.2.4). Catalysed by 3-hydroxyisobutyryl-CoA hydrolase: Dyak_GE24304.
4) 3-Hydroxypropanoate => 3-Oxopropanoate. 3-Hydroxypropanoate + NAD+ <=> 3-Oxopropanoate + NADH + H+ (R01608, EC 1.1.1.59). Catalysed by 3-hydroxyisobutyrate/3-hydroxypropionate dehydrogenase: Dyak_GE13884.
5) 3-Oxopropanoate => Acetyl-CoA. 3-Oxopropanoate + CoA + NAD+ <=> Acetyl-CoA + CO2 + NADH + H+ (R00705, EC 1.2.1.18, 1.2.1.27). Catalysed by malonate-semialdehyde dehydrogenase (acetylating) / methylmalonate-semialdehyde dehydrogenase: Dyak_GE16583. Alternatively: 3-Oxopropanoate + CoA + NADP+ <=> Acetyl-CoA + CO2 + NADPH + H+ (R00706, EC 1.2.1.18). Catalysed by malonate-semialdehyde dehydrogenase (acetylating) / methylmalonate-semialdehyde dehydrogenase: Dyak_GE16583.

Reaction sequence 5:
1) Glycine + Lipoylprotein <=> [Protein]-S8-aminomethyldihydrolipoyllysine + CO2 (R03425, EC 1.4.4.2). Catalysed by glycine cleavage system P protein (glycine dehydrogenase): Dyak_GE26022.
2) [Protein]-S8-aminomethyldihydrolipoyllysine + Tetrahydrofolate <=> Dihydrolipoylprotein + 5,10-Methylenetetrahydrofolate + Ammonia (R04125, EC 2.1.2.10). Catalysed by glycine cleavage system T protein (aminomethyltransferase): Dyak_GE18481.
3) Dihydrolipoylprotein => Lipoylprotein. Dihydrolipoylprotein + NAD+ <=> Lipoylprotein + NADH + H+ (R03815, EC 1.8.1.4). Catalysed by dihydrolipoyl dehydrogenase: Dyak_GE19931.
4) From the substrate of step 2: Glycine + Tetrahydrofolate => Ammonia + 5,10-Methylenetetrahydrofolate. Glycine + Tetrahydrofolate + NAD+ <=> 5,10-Methylenetetrahydrofolate + Ammonia + CO2 + NADH + H+ (R01221, EC 1.4.1.27). Catalysed by glycine cleavage system P protein (glycine dehydrogenase): Dyak_GE26022; dihydrolipoyl dehydrogenase: Dyak_GE19931; glycine cleavage system T protein (aminomethyltransferase): Dyak_GE18481; glycine cleavage system H protein: Dyak_GE22349, Dyak_GE22960.

Reaction sequence 6:
1) 3-Phospho-D-glycerate => 3-Phosphonooxypyruvate. 3-Phospho-D-glycerate + NAD+ <=> 3-Phosphonooxypyruvate + NADH + H+ (R01513, EC 1.1.1.95). Catalysed by D-3-phosphoglycerate dehydrogenase / 2-oxoglutarate reductase: Dyak_GE12961.
2) 3-Phosphonooxypyruvate => O-Phospho-L-serine. O-Phospho-L-serine + 2-Oxoglutarate <=> 3-Phosphonooxypyruvate + L-Glutamate (R04173, EC 2.6.1.52). Catalysed by phosphoserine aminotransferase: Dyak_GE23844.
3) O-Phospho-L-serine => L-Serine. O-Phospho-L-serine + H2O <=> L-Serine + Orthophosphate (R00582, EC 3.1.3.3). Catalysed by phosphoserine phosphatase: Dyak_GE20838.

Reaction sequence 7 (genes listed for only part of it):
1) CO2 + D-Ribulose 1,5-bisphosphate => 3-Phospho-D-glycerate. Reaction R00024. No gene is listed for this step.
2) 3-Phospho-D-glycerate <=> 3-Phospho-D-glyceroyl phosphate. Reaction R01512 (Dyak_GE15048, Dyak_GE15053), as in step 7 of reaction sequence 2.
3) 3-Phospho-D-glyceroyl phosphate <=> D-Glyceraldehyde 3-phosphate. Reaction R01061 (Dyak_GE14229, Dyak_GE17231, Dyak_Gapdh1), as in step 6 of reaction sequence 2.
4) D-Glyceraldehyde 3-phosphate <=> Glycerone phosphate. Reaction R01015 (Dyak_Tpi), as in step 5 of reaction sequence 2.
5) D-Glyceraldehyde 3-phosphate + Glycerone phosphate <=> D-Fructose 1,6-bisphosphate. Reaction R01068 (Dyak_GE10635, Dyak_GE23665), as in step 4 of reaction sequence 2.
6) D-Fructose 1,6-bisphosphate => D-Fructose 6-phosphate. D-Fructose 1,6-bisphosphate + H2O <=> D-Fructose 6-phosphate + Orthophosphate (R00762, EC 3.1.3.11). Catalysed by fructose-1,6-bisphosphatase I: Dyak_GE12630.
7) D-Fructose 6-phosphate + D-Glyceraldehyde 3-phosphate <=> D-Erythrose 4-phosphate + D-Xylulose 5-phosphate. Reaction R01067 (Dyak_GE22080, Dyak_GE25892), as in step 8 of reaction sequence 1.
8) D-Erythrose 4-phosphate + Glycerone phosphate => Sedoheptulose 1,7-bisphosphate. Sedoheptulose 1,7-bisphosphate <=> Glycerone phosphate + D-Erythrose 4-phosphate (R01829, EC 4.1.2.13). Catalysed by fructose-bisphosphate aldolase, class I: Dyak_GE10635, Dyak_GE23665.
9) From the product of step 7: D-Erythrose 4-phosphate + D-Fructose 6-phosphate <=> Sedoheptulose 7-phosphate + D-Glyceraldehyde 3-phosphate. Reaction R08575 (Dyak_Tal), as in step 7 of reaction sequence 1.
10) From the product of step 8: Sedoheptulose 1,7-bisphosphate => Sedoheptulose 7-phosphate. Reaction R01845. No gene is listed for this step.
11) Sedoheptulose 7-phosphate + D-Glyceraldehyde 3-phosphate <=> D-Ribose 5-phosphate + D-Xylulose 5-phosphate. Reaction R01641 (Dyak_GE22080, Dyak_GE25892), as in step 6 of reaction sequence 1.
12) D-Ribose 5-phosphate <=> D-Ribulose 5-phosphate. Reaction R01056 (Dyak_GE14279), as in step 5 of reaction sequence 1.
13) From the product of step 11: D-Xylulose 5-phosphate <=> D-Ribulose 5-phosphate. Reaction R01529 (Dyak_GE23827), as in step 4 of reaction sequence 1.
14) D-Ribulose 5-phosphate => D-Ribulose 1,5-bisphosphate. Reaction R01523. No gene is listed for this step.

Reaction sequence 8 (genes listed for only part of it):
1) D-Ribulose 1,5-bisphosphate => 2-Phosphoglycolate + 3-Phospho-D-glycerate. Reaction R03140. No gene is listed for this step.
2) 2-Phosphoglycolate => Glycolate. 2-Phosphoglycolate + H2O <=> Glycolate + Orthophosphate (R01334, EC 3.1.3.18). Catalysed by phosphoglycolate phosphatase: Dyak_GE14167, Dyak_GE21678, Dyak_GE21679, Dyak_GE22109, Dyak_GE22110.
3) Glycolate + Oxygen <=> Glyoxylate + Hydrogen peroxide (R00475, EC 1.1.3.15). Catalysed by (S)-2-hydroxy-acid oxidase: Dyak_GE12845.
4) Hydrogen peroxide => Oxygen. 2 Hydrogen peroxide <=> Oxygen + 2 H2O (R00009, EC 1.11.1.6). Catalysed by catalase: Dyak_GE18791, Dyak_GE19975.
5) From the product of step 3: Glyoxylate + L-Glutamate => 2-Oxoglutarate + Glycine. Glycine + 2-Oxoglutarate <=> Glyoxylate + L-Glutamate (R00372, EC 2.6.1.44). Catalysed by alanine-glyoxylate transaminase / (R)-3-amino-2-methylpropionate-pyruvate transaminase: Dyak_GE19492; alanine-glyoxylate transaminase / serine-glyoxylate transaminase / serine-pyruvate transaminase: Dyak_Spat (Dyak_GE16753).
Alternative to step 5: Glyoxylate => Glycine. L-Alanine + Glyoxylate <=> Pyruvate + Glycine (R00369, EC 2.6.1.44). Catalysed by alanine-glyoxylate transaminase / (R)-3-amino-2-methylpropionate-pyruvate transaminase: Dyak_GE19492; alanine-glyoxylate transaminase / serine-glyoxylate transaminase / serine-pyruvate transaminase: Dyak_Spat.
6) Glycine => L-Serine. 5,10-Methylenetetrahydrofolate + Glycine + H2O <=> Tetrahydrofolate + L-Serine (R00945, EC 2.1.2.1). Catalysed by glycine hydroxymethyltransferase: Dyak_GE15684.
7) L-Serine + Glyoxylate <=> Hydroxypyruvate + Glycine (R00588, EC 2.6.1.45). Catalysed by alanine-glyoxylate transaminase / serine-glyoxylate transaminase / serine-pyruvate transaminase: Dyak_Spat.
8) Hydroxypyruvate => D-Glycerate. Reaction R01388 or R01392. No gene is listed for this step.
9) D-Glycerate => 3-Phospho-D-glycerate. Reaction R01514. No gene is listed for this step.
10) From the product of step 7: Glycine => Ammonia. Reaction R01221 (Dyak_GE26022, Dyak_GE19931, Dyak_GE18481, Dyak_GE22349, Dyak_GE22960), as in step 4 of reaction sequence 5.

Further reactions:
Crotonoyl-CoA <=> (S)-3-Hydroxybutanoyl-CoA. (S)-3-Hydroxybutanoyl-CoA <=> Crotonoyl-CoA + H2O (R03026, EC 4.2.1.17). Catalysed by enoyl-CoA hydratase: Dyak_GE13337.
Acetoacetyl-CoA <=> Acetyl-CoA. 2 Acetyl-CoA <=> CoA + Acetoacetyl-CoA (R00238, EC 2.3.1.9). Catalysed by acetyl-CoA C-acetyltransferase: Dyak_GE17503, Dyak_GE21141.
Pyruvate => Oxaloacetate. ATP + Pyruvate + HCO3- <=> ADP + Orthophosphate + Oxaloacetate (R00344, EC 6.4.1.1). Catalysed by pyruvate carboxylase: Dyak_GE21984.
D-Glycerate => 2-Phospho-D-glycerate. D-Glycerate + ATP <=> 2-Phospho-D-glycerate + ADP (R08572, EC 2.7.1.165). Catalysed by glycerate 2-kinase: Dyak_GE18155.
Oxaloacetate <=> L-Aspartate. L-Aspartate + 2-Oxoglutarate <=> Oxaloacetate + L-Glutamate (R00355, EC 2.6.1.1). Catalysed by aspartate aminotransferase, cytoplasmic: Dyak_GE11758; aspartate aminotransferase, mitochondrial: Dyak_GE15280.
Pyruvate <=> L-Alanine. L-Alanine + 2-Oxoglutarate <=> Pyruvate + L-Glutamate (R00258, EC 2.6.1.2). Catalysed by alanine transaminase: Dyak_GE17071.
Acetate => Acetyl-CoA. ATP + Acetate + CoA <=> AMP + Diphosphate + Acetyl-CoA (R00235, EC 6.2.1.1). Catalysed by acetyl-CoA synthetase: Dyak_GE22350, Dyak_GE22961.
(S)-Malate <=> Pyruvate + CO2. (S)-Malate + NADP+ <=> Pyruvate + CO2 + NADPH + H+ (R00216, EC 1.1.1.40). Catalysed by malate dehydrogenase (oxaloacetate-decarboxylating)(NADP+): Dyak_GE14059, Dyak_GE14060, Dyak_GE14061, Dyak_GE23720, Dyak_GE24490.
D-Ribose 5-phosphate <=> 5-Phospho-alpha-D-ribose 1-diphosphate. ATP + D-Ribose 5-phosphate <=> AMP + 5-Phospho-alpha-D-ribose 1-diphosphate (R01049, EC 2.7.6.1). Catalysed by ribose-phosphate pyrophosphokinase: Dyak_GE21218.
2-Oxoglutarate <=> L-Glutamate. L-Glutamate + NADP+ + H2O <=> 2-Oxoglutarate + Ammonia + NADPH + H+ (R00248, EC 1.4.1.3). Catalysed by glutamate dehydrogenase (NAD(P)+): Dyak_GE10843, Dyak_GE23967.
Pyruvate => Acetyl-CoA. Pyruvate + CoA + NAD+ <=> Acetyl-CoA + CO2 + NADH + H+ (R00209, EC 1.2.1.104). Catalysed by pyruvate dehydrogenase E1 component subunit alpha: Dyak_GE16361, Dyak_GE16362; pyruvate dehydrogenase E1 component subunit beta: Dyak_GE23833; dihydrolipoyl dehydrogenase: Dyak_GE19931; pyruvate dehydrogenase E2 component (dihydrolipoyllysine-residue acetyltransferase): Dyak_GE14551.
Butanoyl-CoA => Crotonoyl-CoA. Butanoyl-CoA + FAD <=> FADH2 + Crotonoyl-CoA (R01175, EC 1.3.3.6, 1.3.8.1). Catalysed by acyl-CoA oxidase: Dyak_GE11899, Dyak_GE12194, Dyak_GE12195, Dyak_GE12655, Dyak_GE15692, Dyak_GE18444; butyryl-CoA dehydrogenase: Dyak_GE24541, Dyak_GE25631.
2-Oxoglutarate => Succinyl-CoA. 2-Oxoglutarate + CoA + NAD+ <=> Succinyl-CoA + CO2 + NADH + H+ (R08549, EC 1.2.1.105). Catalysed by 2-oxoglutarate dehydrogenase E1 component: Dyak_GE19891, Dyak_GE21169; dihydrolipoyl dehydrogenase: Dyak_GE19931; 2-oxoglutarate dehydrogenase E2 component (dihydrolipoamide succinyltransferase): Dyak_GE26088.
alpha-D-Glucose 6-phosphate <=> beta-D-Fructose 6-phosphate (R02740, EC 5.3.1.9). Catalysed by glucose-6-phosphate isomerase: Dyak_Pgi.
L-Serine => Ammonia + Pyruvate. L-Serine <=> Pyruvate + Ammonia (R00220, EC 4.3.1.19). Catalysed by threonine dehydratase: Dyak_GE25945.
Formaldehyde => Formate. S-(Hydroxymethyl)glutathione + NAD+ <=> S-Formylglutathione + NADH + H+ (R06983, EC 1.1.1.284). Catalysed by S-(hydroxymethyl)glutathione dehydrogenase / alcohol dehydrogenase: Dyak_GE24658.

Other genes on the map:
Dyak_GE25088

This pathway is Carbon metabolism - Drosophila yakuba.
KEGG pathway dya01200
Class: Pathway map

Carbon metabolism is the most basic aspect of life. This map presents an overall view of central carbon metabolism, where the number of carbons is shown for each compound denoted by a circle, excluding a cofactor (CoA, CoM, THF, or THMPT) that is replaced by an asterisk. The map contains carbon utilization pathways of glycolysis (map00010), pentose phosphate pathway (map00030), and citrate cycle (map00020), and six known carbon fixation pathways (map00710 and map00720) as well as some pathways of methane metabolism (map00680). The six carbon fixation pathways are: (1) reductive pentose phosphate cycle (Calvin cycle) in plants and cyanobacteria that perform oxygenic photosynthesis, (2) reductive citrate cycle in photosynthetic green sulfur bacteria and some chemolithoautotrophs, (3) 3-hydroxypropionate bi-cycle in photosynthetic green nonsulfur bacteria, two variants of 4-hydroxybutyrate pathways in Crenarchaeota called (4) hydroxypropionate-hydroxybutyrate cycle and (5) dicarboxylate-hydroxybutyrate cycle, and (6) reductive acetyl-CoA pathway in methanogenic bacteria.

Modules complete in this genome:
Serine biosynthesis, glycerate-3P => serine (M00020)
Citrate cycle, first carbon oxidation, oxaloacetate => 2-oxoglutarate (M00010)
Citrate cycle, second carbon oxidation, 2-oxoglutarate => oxaloacetate (M00011)
Glycolysis, core module involving three-carbon compounds (M00002)
Pentose phosphate pathway (Pentose phosphate cycle) (M00004)
PRPP biosynthesis, ribose-5P => PRPP (M00005)
Pentose phosphate pathway, oxidative phase, glucose-6P => ribulose-5P (M00006)
Glycolysis (Embden-Meyerhof pathway), glucose => pyruvate (M00001)
Pentose phosphate pathway, non-oxidative phase, fructose-6P => ribose-5P (M00007)
Citrate cycle (TCA cycle, Krebs cycle) (M00009)
Malonate semialdehyde pathway, propanoyl-CoA => acetyl-CoA (M00013)
Glycine cleavage system (M00621)
Pyruvate oxidation, pyruvate => acetyl-CoA (M00307)
